Terpenoid backbone biosynthesis in Escherichia coli ONT H33 str C48 93
Subsystem of AGORA2 Escherichia coli ONT H33 str C48 93, a genome-scale metabolic model of Escherichia coli ONT H33 str C48 93, version 2.01. It holds 16 reactions and 9 genes.

- Glyceraldehyde 3-phosphate + H+ + Pyruvate → CO2 + 1-deoxy-D-xylulose 5-phosphate in the cytosol. 1-deoxy-D-xylulose 5-phosphate synthase (EC 4.1.3.37), encoded by 1090930.3.425.peg.
- 1-deoxy-D-xylulose 5-phosphate + H+ + NADPH ⇌ 2-C-methyl-D-erythritol 4-phosphate + NADP+ in the cytosol. 1-deoxy-D-xylulose reductoisomerase, reversible (EC 1.1.1.267), encoded by C4893_RS21665.
- 2-C-methyl-D-erythritol 4-phosphate + CTP + H+ → 4-(cytidine 5-diphospho)-2-C-methyl-D-erythritol + Diphosphate in the cytosol. 2-C-methyl-D-erythritol 4-phosphate cytidylyltransferase (EC 2.7.7.60), encoded by C4893_RS09875.
- 4-(cytidine 5-diphospho)-2-C-methyl-D-erythritol + ATP → 2-phospho-4-(cytidine 5-diphospho)-2-C-methyl-D-erythritol + ADP + H+ in the cytosol. 4-(cytidine 5-diphospho)-2-C-methyl-D-erythritol kinase (EC 2.7.1.148), encoded by C4893_RS17700.
- 2-phospho-4-(cytidine 5-diphospho)-2-C-methyl-D-erythritol → 2-C-methyl-D-erythritol 2,4-cyclodiphosphate + CMP in the cytosol. 2-C-methyl-D-erythritol 2,4-cyclodiphosphate synthase (EC 4.6.1.12), encoded by C4893_RS09880.
- 2-C-methyl-D-erythritol 2,4-cyclodiphosphate + NADH → 1-hydroxy-2-methyl-2-(E)-butenyl 4-diphosphate + H2O + NAD+ in the cytosol. 2C-methyl-D-erythritol 2,4 cyclodiphosphate dehydratase (EC 1.17.7.1), encoded by C4893_RS10880.
- 1-hydroxy-2-methyl-2-(E)-butenyl 4-diphosphate + H+ + NADH → Dimethylallyl diphosphate + H2O + NAD+ in the cytosol. 1-hydroxy-2-methyl-2-(E)-butenyl 4-diphosphate reductase (dmpp) (EC 1.17.1.2), encoded by C4893_RS22360.
- 1-hydroxy-2-methyl-2-(E)-butenyl 4-diphosphate + H+ + NADPH ⇌ Dimethylallyl diphosphate + H2O + NADP+ in the cytosol. 4-hydroxy-3-methylbut-2-enyl diphosphate reductase (NADP), reversible (EC 1.17.1.2), encoded by C4893_RS22360.
- 1-hydroxy-2-methyl-2-(E)-butenyl 4-diphosphate + H+ + NADH → H2O + Isopentenyl diphosphate + NAD+ in the cytosol. 1-hydroxy-2-methyl-2-(E)-butenyl 4-diphosphate reductase (ipdp) (EC 1.17.1.2), encoded by C4893_RS22360.
- 2-trans,6-trans,10-trans-geranylgeranyl diphosphate(3-) + Isopentenyl diphosphate → all-trans-Pentaprenyl diphosphate + Diphosphate in the cytosol. geranylgeranyltranstransferase (EC 2.5.1.81), encoded by C4893_RS07410.
- Isopentenyl diphosphate + all-trans-Pentaprenyl diphosphate → all-trans-Hexaprenyl diphosphate + Diphosphate in the cytosol. trans-pentaprenyltranstransferase (EC 2.5.1.90), encoded by C4893_RS07410.
- all-trans-Hexaprenyl diphosphate + Isopentenyl diphosphate → all-trans-Heptaprenyl diphosphate + Diphosphate in the cytosol. trans-hexaprenyltranstransferase (EC 2.5.1.30), encoded by C4893_RS07410.
- all-trans-Heptaprenyl diphosphate + Isopentenyl diphosphate → all-trans-Octaprenyl diphosphate + Diphosphate in the cytosol. all-trans-Heptaprenyltransferase (EC 2.5.1.90), encoded by C4893_RS07410.
- Farnesyl diphosphate + 4 Isopentenyl diphosphate → all-trans-Heptaprenyl diphosphate + 4 Diphosphate in the cytosol. prenyl transferase (EC 2.5.1.30), no gene assigned.
- 1-hydroxy-2-methyl-2-(E)-butenyl 4-diphosphate + H+ + NADPH → H2O + Isopentenyl diphosphate + NADP+ in the cytosol. isopentenyl-diphosphateNAD(P)+ oxidoreductase (EC 1.17.1.2), encoded by C4893_RS22360.
- 4-hydroxybenzoate + all-trans-Nonaprenyl diphosphate; solanesyl diphosphate ⇌ Nonaprenyl-4-hydroxybenzoate + Diphosphate in the cytosol. solanesyl-diphosphate:4-hydroxybenzoate nonaprenyltransferase, encoded by C4893_RS03285.

Genes: C4893_RS17700, C4893_RS22360, C4893_RS21665, 1090930.3.425.peg, C4893_RS07410, C4893_RS10880, C4893_RS09880, C4893_RS09875, C4893_RS03285